Triacylglycerol metabolism TG(12:0/18:0/26:0) (PW007867)

Organism: Saccharomyces cerevisiae S288C
Source: YMDB

Proteins
Diacylglycerol O-acyltransferase 1 (DGA1, YOR245C, Q08650); Probable 1-acyl-sn-glycerol-3-phosphate acyltransferase (SLC1, YDL052C, P33333); Glycerol-3-phosphate O-acyltransferase 1 (GPT1, YBL011W, P32784); Glycerol-3-phosphate O-acyltransferase 2 (GPT2, YKR067W, P36148); Lysophospholipid acyltransferase (ALE1, YOR175C, Q08548); CTP-dependent diacylglycerol kinase 1 (DGK1, YOR311C, Q12382); Sterol esterase TGL1 (TGL1, YKL140W, P34163); Lipase 2 (TGL2, YDR058C, P54857); Lipase 3 (TGL3, YMR313C, P40308); Lipase 5 (TGL5, YOR081C, Q12043); Lipase 4 (TGL4, YKR089C, P36165); Monoglyceride lipase (YJU3, YKL094W, P28321); Phosphatidic acid phosphohydrolase 1 (PAH1, YMR165C, P32567); Lysophosphatidic acid:oleoyl-CoA acyltransferase 1 (LOA1, YPR139C, Q06508)

Metabolites
Coenzyme A; CDP; Palmitic acid; Glycerol 3-phosphate; Cytidine triphosphate; Glycerol; cerotic acid; hydron; water; phosphate; PA(16:0/16:1(9Z)); DG(12:0/26:0/0:0); LPA(12:0/0:0); MG(18:0/0:0/0:0); PA(12:0/18:0); TG(12:0/18:0/26:0)

Reactions of these enzymes among the pathway's metabolites
1. DG(12:0/26:0/0:0) + Cytidine triphosphate => PA(12:0/18:0) + Hydrogen Ion + CDP; enzyme: CTP-dependent diacylglycerol kinase 1 (DGK1)
2. PA(12:0/18:0) + Water => DG(12:0/26:0/0:0) + Phosphate; enzyme: Phosphatidic acid phosphohydrolase 1 (PAH1)
3. DG(12:0/26:0/0:0) + water => hydron + Palmitic acid + MG(18:0/0:0/0:0); enzyme: Lipase 3 (TGL3)
4. MG(18:0/0:0/0:0) + water => Palmitic acid + hydron + Glycerol; enzyme: Monoglyceride lipase (YJU3)